A KEGG organism pathway
Organism: Plutella xylostella (diamondback moth) (Eukaryotes > Animals > Insects > Lepidoptera)
Derived from the reference map by orthology, which does not show that the pathway is active here.

## Reactions
epsilon-Caprolactone => 6-Hydroxyhexanoic acid. epsilon-Caprolactone + H2O <=> 6-Hydroxyhexanoic acid (R03751, EC 3.1.1.17). Catalysed by gluconolactonase: LOC105381548 (105381548).
6-Hydroxyhexanoic acid => Adipate semialdehyde. 6-Hydroxyhexanoic acid + NADP+ <=> Adipate semialdehyde + NADPH + H+ (R05231, EC 1.1.1.2). Catalysed by alcohol dehydrogenase (NADP+): LOC105398444 (105398444).
1-Hydroxymethylnaphthalene => 1-Naphthaldehyde. 1-Hydroxymethylnaphthalene + NAD+ <=> 1-Naphthaldehyde + NADH + H+ (R06917, EC 1.1.1.1). Catalysed by S-(hydroxymethyl)glutathione dehydrogenase / alcohol dehydrogenase: Fdh (105397287).
(2-Naphthyl)methanol => 2-Naphthaldehyde. (2-Naphthyl)methanol + NAD+ <=> 2-Naphthaldehyde + NADH + H+ (R06927, EC 1.1.1.1). Catalysed by S-(hydroxymethyl)glutathione dehydrogenase / alcohol dehydrogenase: Fdh.

The pathway described above: Degradation of aromatic compounds - Plutella xylostella (diamondback moth)
KEGG pathway pxy01220
Class: Pathway map
